Cardiolipin Biosynthesis CL(11:0/15:0/a-17:0/a-21:0) (PW186190)

Organism: Homo sapiens
Category: Metabolic

Reactions among these elements
1. Dihydroxyacetone phosphate + NADH => Glycerol 3-phosphate + NAD; catalyst: Glycerol-3-phosphate dehydrogenase [NAD(+)], cytoplasmic (GPD1)

Proteins
Glycerol-3-phosphate dehydrogenase [NAD(+)], cytoplasmic (GPD1, P21695); 1-Acyl-sn-glycerol-3-phosphate acyltransferase epsilon (AGPAT5, Q9NUQ2); Phosphatidate cytidylyltransferase 2 (CDS2, O95674); CDP-diacylglycerol--glycerol-3-phosphate 3-phosphatidyltransferase, mitochondrial (PGS1, Q32NB8); Phosphatidylglycerophosphatase and protein-tyrosine phosphatase 1 (PTPMT1, Q8WUK0); Cardiolipin synthase (CRLS1, Q9UJA2)

Metabolites
CDP-DG(a-17:0/a-21:0); Cytidine monophosphate; Cytidine triphosphate; Dihydroxyacetone phosphate; Glycerol 3-phosphate; NAD; NADH; Pentadecanoyl-CoA; PG(16:0/16:0); Undecanoyl-CoA

Description
Cardiolipin (CL) is an important component of the inner mitochondrial membrane where it constitutes about 20% of the total lipid composition. It is essential for the optimal function of numerous enzymes that are involved in mitochondrial energy metabolism (Wikipedia). Cardiolipin biosynthesis occurs mainly in the mitochondria, but there also exists an alternative synthesis route for CDP-diacylglycerol that takes place in the endoplasmic reticulum. This second route may supplement this pathway. All membrane-localized enzymes are coloured dark green in the image. First, dihydroxyacetone phosphate (or glycerone phosphate) from glycolysis is used by the cytosolic enzyme glycerol-3-phosphate dehydrogenase [NAD(+)] to synthesize sn-glycerol 3-phosphate. Second, the mitochondrial outer membrane enzyme glycerol-3-phosphate acyltransferase esterifies an acyl-group to the sn-1 position of sn-glycerol 3-phosphate to form 1-acyl-sn-glycerol 3-phosphate (lysophosphatidic acid or LPA). Third, the enzyme 1-acyl-sn-glycerol-3-phosphate acyltransferase converts LPA into phosphatidic acid (PA or 1,2-diacyl-sn-glycerol 3-phosphate) by esterifying an acyl-group to the sn-2 position of the glycerol backbone. PA is then transferred to the inner mitochondrial membrane to continue cardiolipin synthesis. Fourth, magnesium-dependent phosphatidate cytidylyltransferase catalyzes the conversion of PA into CDP-diacylglycerol. Fifth, CDP-diacylglycerol--glycerol-3-phosphate 3-phosphatidyltransferase synthesizes phosphatidylglycerophosphate (PGP). Sixth, phosphatidylglycerophosphatase and protein-tyrosine phosphatase dephosphorylates PGP to form phosphatidylglycerol (PG). Last, cardiolipin synthase catalyzes the synthesis of cardiolipin by transferring a phosphatidyl group from a second CDP-diacylglycerol to PG. It requires a divalent metal cation cofactor.

References
PMID 16678169, PMID 21173190, PMID 22409430, PMID 18238778, PMID 16460752